photorespiration III in an organism or community that the file does not name
Subsystem of filtered-Reactions.tbl (DriesClose/Validation-PaRMMoSaHN), a genome-scale metabolic model of an organism or community that the file does not name. It holds 6 reactions and 3 genes.

1. Glycolate:NAD+ oxidoreductase, EC 1.1.1.29
   NAD + Glycolate => H+ + Glyoxalate + NADH  (cytosol)
   Genes: BPNJPA_10675
   KEGG R00717; MetaNetX MNXR100331

2. D-Glycerate:NAD+ 2-oxidoreductase, EC 1.1.1.29
   NAD + Glycerate <=> H+ + NADH + Hydroxypyruvate  (cytosol)
   Genes: BPNJPA_10675
   KEGG R01388; MetaNetX MNXR100325

3. ATP:(R)-glycerate 3-phosphotransferase, EC 2.7.1.31
   ATP + Glycerate => H+ + ADP + 3-Phosphoglycerate  (cytosol)
   Genes: BPNJPA_07900
   KEGG R01514; MetaNetX MNXR100328

4. ATP:(R)-glycerate 2-phosphotransferase, EC 2.7.1.31
   ATP + Glycerate => H+ + ADP + 2-Phospho-D-glycerate  (cytosol)
   Genes: BPNJPA_07900
   KEGG R08572; MetaNetX MNXR100329

5. 5,10-Methylenetetrahydrofolate:glycine hydroxymethyltransferase, EC 2.1.2.1
   H2O + Glycine + 5-10-Methylenetetrahydrofolate <=> L-Serine + Tetrahydrofolate  (cytosol)
   Genes: BPNJPA_09580
   KEGG R00945; MetaNetX MNXR100142

6. 5,10-methylenetetrahydromethanopterin:glycine hydroxymethyltransferase, EC 2.1.2.1
   L-Serine + H4MPT => H2O + Glycine + 5,10-Methylenetetrahydromethanopterin  (cytosol)
   Genes: BPNJPA_09580